One subsystem of SRR9205772.asm1 (Gibbons-Lab/2021_microbiome_course_data), a genome-scale metabolic model of an organism or community that the file does not name: 10 reactions and 6 genes.
The model file names no subsystems; reactions are grouped by the subsystem or pathway that their identifiers have in BiGG, VMH, KEGG or MetaCyc, so a group may be only a fragment of its pathway.

reaction | equation | compartment | EC | gene rule | PMID
Acetate CoA ligase AMP-forming | Acetate + ATP => Acetyl adenylate + Diphosphate | cytosol | - | k141_111_20 | -
Acetyl adenylate CoA ligase AMP-forming | Acetyl adenylate + CoA <=> Acetyl-CoA + AMP | cytosol | - | k141_111_20 | -
Alpha-D-Glucose 1-epimerase | D-Glucose <=> Beta-D-Glucose | cytosol | - | - | -
ATP D-glucose 6-phosphotransferase | ATP + Beta-D-Glucose => ADP + Beta D glucose 6 phosphate + H+ | cytosol | - | k141_66_11 | -
Gluconokinase | ATP + D-Gluconate => 6-Phospho-D-gluconate + ADP + H+ | cytosol | - | - | -
Aldose 1-epimerase | Alpha D-glucose <=> D-Glucose | cytosol | 5.1.3.3 | k141_34_6 | -
Hexokinase (D-glucose:ATP) | ATP + D-Glucose => ADP + D-Glucose 6-phosphate + H+ | cytosol | - | k141_66_11 | -
Myo-inositol 3-phosphatase | H2O + 1D-myo-Inositol 3-phosphate => Myo-Inositol + Phosphate | cytosol | - | k141_50_51 | -
Phosphoglycolate phosphatase | 2-Phosphoglycolate + H2O => Glycolate + Phosphate | cytosol | - | k141_90_2 | -
Ribokinase reversible | ATP + D-Ribose => ADP + Alpha-D-Ribose 5-phosphate + H+ | cytosol | - | k141_22_47 | -

Subsystem: Carbohydrate Metabolism